H_volcanii_curated (amyschmid/Haloferax-volcanii-model): genome-scale metabolic model of an organism or community that the file does not name
File H_volcanii_curated.sbml in the GitHub repository amyschmid/Haloferax-volcanii-model.

The model has 1280 reactions, 1261 metabolites and 823 genes. Metabolites by compartment: cytosol_0 1170, extracellular_0 90, unstated 1.
The model file names no subsystems; reactions are grouped by the subsystem or pathway that their identifiers have in BiGG, VMH, KEGG or MetaCyc, so a group may be only a fragment of its pathway.

Subsystems (reactions, genes):
- Reactions with no subsystem: 365, 249
- Transport: 104, 181
- Exchange and demand reactions: 91, 0
- Pyrimidine metabolism: 56, 42
- Purine metabolism: 42, 44
- Porphyrin and chlorophyll metabolism: 37, 31
- Arginine and proline metabolism: 24, 33
- Glycine, serine and threonine metabolism: 22, 40
- Glycolysis / Gluconeogenesis: 19, 36
- Fatty acid elongation: 19, 12
- Histidine metabolism: 19, 24
- Phenylalanine, tyrosine and tryptophan biosynthesis: 17, 20
- Cysteine and methionine metabolism: 16, 21
- Alanine, aspartate and glutamate metabolism: 16, 23
- Lipopolysaccharide biosynthesis: 16, 1
- Pentose phosphate pathway: 15, 18
- Ubiquinone and other terpenoid-quinone biosynthesis: 13, 17
- Glyoxylate and dicarboxylate metabolism: 12, 23
- Valine, leucine and isoleucine biosynthesis: 12, 14
- Folate biosynthesis: 11, 8
- Pantothenate and CoA biosynthesis: 11, 10
- Amino sugar and nucleotide sugar metabolism: 11, 16
- Tryptophan metabolism: 10, 8
- Nicotinate and nicotinamide metabolism: 10, 10
- Valine, leucine and isoleucine degradation: 10, 19
- Pyruvate metabolism: 10, 17
- Galactose metabolism: 10, 14
- Fatty acid biosynthesis: 10, 14
- Propanoate metabolism: 9, 12
- Terpenoid backbone biosynthesis: 9, 10
- Vitamin B6 metabolism: 8, 8
- Tyrosine metabolism: 8, 9
- Starch and sucrose metabolism: 8, 7
- One carbon pool by folate: 8, 8
- Naphthalene degradation: 8, 6
- Streptomycin biosynthesis: 7, 14
- Citrate cycle (TCA cycle): 7, 10
- Riboflavin metabolism: 7, 4
- Glycerophospholipid metabolism: 7, 11
- Lysine biosynthesis: 7, 6
- Pentose and glucuronate interconversions: 6, 7
- beta-Alanine metabolism: 5, 11
- Phenylalanine metabolism: 5, 8
- Thiamine metabolism: 5, 6
- Nitrogen metabolism: 5, 5
- Fatty Acid Degradation: 5, 17
- Steroid biosynthesis: 5, 3
- Glutathione metabolism: 5, 6
- Phenylpropanoid biosynthesis: 4, 1
- Glycerolipid metabolism: 4, 11
- Fructose and mannose metabolism: 4, 7
- Geraniol degradation: 4, 5
- D-Glutamine and D-glutamate metabolism: 4, 2
- L-lysine biosynthesis V: 4, 5
- Peptidoglycan biosynthesis: 4, 1
- Sphingolipid metabolism: 3, 3
- Carotenoid biosynthesis: 3, 2
- alpha-Linolenic acid metabolism: 3, 4
- Inositol phosphate metabolism: 3, 5
- Methane metabolism: 3, 5
- Aminobenzoate degradation: 3, 3
- Lysine degradation: 3, 7
- Chloroalkane and chloroalkene degradation: 3, 5
- Drug metabolism - cytochrome P450: 3, 4
- Benzoate degradation: 2, 3
- Limonene and pinene degradation: 2, 1
- glycerol-3-phosphate to cytochrome bo oxidase electron transfer: 2, 4
- Indole alkaloid biosynthesis: 2, 2
- Ascorbate and aldarate metabolism: 2, 3
- Carbon fixation pathways in prokaryotes: 2, 5
- Primary bile acid biosynthesis: 2, 4
- Synthesis and degradation of ketone bodies: 2, 4
- superpathway of chorismate metabolism: 2, 2
- Polycyclic aromatic hydrocarbon degradation: 2, 1
- Biotin metabolism: 2, 5
- adenosylcobalamin biosynthesis II (aerobic): 2, 1
- D-Alanine metabolism: 2, 1
- aerobic respiration I (cytochrome c): 2, 10
- Glycosphingolipid biosynthesis - ganglio series: 2, 2
- Zeatin biosynthesis: 2, 1
- long-chain fatty acid activation: 2, 1
- Drug metabolism - other enzymes: 2, 2
- Lipid A-core biosynthesis (E. coli K-12): 2, 0
- Biosynthesis of siderophore group nonribosomal peptides: 1, 1
- superpathway of purines degradation in plants: 1, 1
- (aminomethyl)phosphonate degradation: 1, 1
- iron reduction and absorption: 1, 1
- pyruvate fermentation to opines: 1, 2
- Sulfur metabolism: 1, 1
- fructan biosynthesis: 1, 1
- Steroid hormone biosynthesis: 1, 2
- citrate lyase activation: 1, 1
- acetyl-CoA fermentation to butanoate II: 1, 2
- Cyanoamino acid metabolism: 1, 2
- Lipoic acid metabolism: 1, 2
- Selenocompound metabolism: 1, 1
- superoxide radicals degradation: 1, 2
- choline-O-sulfate degradation: 1, 2
- rubber biosynthesis: 1, 2
- galactitol degradation: 1, 1
- glycerol degradation V: 1, 3
- heterolactic fermentation: 1, 1
- Butanoate metabolism: 1, 1
- Caprolactam degradation: 1, 1
- lactose degradation II: 1, 1
- acetoin degradation: 1, 9
- Toluene degradation: 1, 4
- ophiobolin F biosynthesis: 1, 1
- Metabolism of xenobiotics by cytochrome P450: 1, 4
- pyruvate fermentation to hexanol (engineered): 1, 1
- Retinol metabolism: 1, 4
- Sesquiterpenoid and triterpenoid biosynthesis: 1, 1
- Styrene degradation: 1, 1
- Phosphonate and phosphinate metabolism: 1, 1
- C5-Branched dibasic acid metabolism: 1, 1
- sophoraflavanone G biosynthesis: 1, 1
- superpathway of histidine, purine, and pyrimidine biosynthesis: 1, 1
- Polyketide sugar unit biosynthesis: 1, 3
- L-cysteine degradation III: 1, 1
- Monoterpenoid biosynthesis: 1, 1
- sorbitol biosynthesis II: 1, 3
- 2'-deoxymugineic acid phytosiderophore biosynthesis: 1, 1
- superpathway of pentose and pentitol degradation: 1, 1
- L-leucine degradation I: 1, 0
- heptadecane biosynthesis: 1, 0
- Taurine and hypotaurine metabolism: 1, 0
- superpathway of ergosterol biosynthesis I: 1, 0
- Carbon fixation in photosynthetic organisms: 1, 0

Biomass reaction GramNegativeBiomass auto biomass: DNA + Energy + Glycosylation + Lipid + Protein + RNA + Salt + Cofactors => Biomass